One subsystem of AGORA2 Escherichia coli 180600, a genome-scale metabolic model of Escherichia coli 180600, version 2.01: 9 reactions and 7 genes.

1. 1-Phosphatidyl-1D-Myo-Inositol-3, 4-Bisphosphate 4-Phosphohydrolase, EC 3.1.3.66
   Water + 1-phosphatidyl-1D-myo-inositol 3,4-bisphosphate(5-) -> 1-phosphatidyl-1D-myo-inositol 3-phosphate(3-) + hydrogenphosphate  (cytosol)
   Genes: EC180600_RS24570

2. Inositol-1, 4, 5-Trisphosphate 3-Kinase
   ATP + 1D-myo-inositol 1,4,5-trisphosphate(6-) -> ADP + proton + 1D-myo-inositol 1,3,4,5-tetrakisphosphate(8-)  (cytosol)
   Genes: EC180600_RS06525 or WP_001361683.1

3. Myo-Inositol 1-Phosphatase, EC 3.1.3.25
   Water + 1D-myo-inositol 1-phosphate(2-) -> myo-inositol + hydrogenphosphate  (cytosol)
   Genes: EC180600_RS15160

4. Inositol-3, 4-Bisphosphate 4-Phosphatase, EC 3.1.3.66
   Water + 1D-myo-Inositol 3,4-bisphosphate -> 1D-myo-inositol 3-phosphate(2-) + hydrogenphosphate  (cytosol)
   Genes: EC180600_RS24570

5. Myo-Inositol 3-Phosphatase, EC 3.1.3.25
   Water + 1D-myo-inositol 3-phosphate(2-) -> myo-inositol + hydrogenphosphate  (cytosol)
   Genes: EC180600_RS15160

6. Myo-Inositol 4-Phosphatase, EC 3.1.3.25
   Water + 1D-myo-inositol 4-phosphate(2-) -> myo-inositol + hydrogenphosphate  (cytosol)
   Genes: EC180600_RS15160

7. myo-Inositol-hexakisphosphate 6-phosphohydrolase
   Water + myo-inositol hexakisphosphate(12-) <-> myo-inositol 1,3,4,5,6-pentakisphosphate(10-) + hydrogenphosphate  (cytosol)
   Genes: EC180600_RS25745

8. Phosphatidylinositol-3,4,5-trisphosphate 3-phosphohydrolase
   Water + 1-phosphatidyl-1D-myo-inositol 3,4,5-trisphosphate(7-) <-> phosphatidylinositol 4,5-bisphosphate + hydrogenphosphate  (cytosol)
   Genes: WP_000491504.1

9. ATP:1-phosphatidyl-1D-myo-inositol-4-phosphate 5-phosphotransferase
   ATP + 1-phosphatidyl-1D-myo-inositol 4-phosphate(3-) <-> ADP + proton + phosphatidylinositol 4,5-bisphosphate  (cytosol)
   Genes: WP_000818618.1

Genes: EC180600_RS24570, EC180600_RS06525, WP_001361683.1, EC180600_RS15160, EC180600_RS25745, WP_000491504.1, WP_000818618.1

Subsystem: Inositol phosphate metabolism